KBase model GCF_000969765.1: Folate biosynthesis
Organism: Mycoplasmopsis synoviae ATCC 25204
4 reactions.
The model file names no subsystems; reactions are grouped by the subsystem or pathway that their identifiers have in BiGG, VMH, KEGG or MetaCyc, so a group may be only a fragment of its pathway.

- 3 H2O + 7,8-Dihydroneopterin 3'-triphosphate → 3 Phosphate + 3 H+ + Dihydroneopterin in the cytosol. 2-Amino-4-hydroxy-6-(erythro-1,2,3-trihydroxypropyl) dihydropteridine triphosphate phosphohydrolase (alkaline optimum) (EC 3.1.3.1), no gene assigned.
- Dihydroneopterin → Glycolaldehyde + 6-hydroxymethyl dihydropterin in the cytosol. 2-amino-4-hydroxy-6-(D-erythro-1,2,3-trihydroxypropyl)-7,8-dihydropteridine glycolaldehyde-lyase (EC 4.1.2.25), no gene assigned.
- ABEE + 6-hydroxymethyl dihydropterin → H2O + Dihydropteroate in the cytosol. 2-amino-4-hydroxy-6-hydroxymethyl-7,8-dihydropteridine:4-aminobenzoate 2-amino-4-hydroxydihydropteridine-6-methenyltransferase (EC 2.5.1.15), no gene assigned.
- ATP + L-Glutamate + Dihydropteroate → ADP + Phosphate + H+ + Dihydrofolate in the cytosol. 7,8-dihydropteroate:L-glutamate ligase (ADP-forming) (EC 6.3.2.12, 6.3.2.17), no gene assigned.